One subsystem of HB (cumbof/muODE), a genome-scale metabolic model of an organism or community that the file does not name: 4 reactions and 1 gene.

1. 10-Formyltetrahydrofolate:L-glutamate ligase (ADP-forming), EC 6.3.2.12
   ATP + L-Glutamate + 10-Formyltetrahydrofolate -> Phosphate + H+ + ADP + 10-Formyl-THF-L-glutamate  (cytosol)
   Genes: DS996841_1_702

2. 2-amino-4-hydroxy-6-hydroxymethyl-7,8-dihydropteridine:4-aminobenzoate 2-amino-4-hydroxydihydropteridine-6-methenyltransferase, EC 2.5.1.15
   ABEE + 6-hydroxymethyl dihydropterin -> H2O + Dihydropteroate  (cytosol)

3. 7,8-dihydropteroate:L-glutamate ligase (ADP-forming), EC 6.3.2.12
   ATP + L-Glutamate + Dihydropteroate -> Phosphate + H+ + ADP + Dihydrofolate  (cytosol)
   Genes: DS996841_1_702

4. 2-amino-4-hydroxy-6-hydroxymethyl-7,8-dihydropteridine-diphosphate:4-aminobenzoate 2-amino-4-hydroxydihydropteridine-6-methenyltransferase, EC 2.5.1.15
   ABEE + 2-Amino-4-hydroxy-6-hydroxymethyl-7-8-dihydropteridinediphosphate -> PPi + H+ + Dihydropteroate  (cytosol)

Subsystem: tetrahydrofolate biosynthesis II